Mada85 (Talon-Jost/SynCom): L-isoleucine biosynthesis I (from threonine)
Organism: an organism or community that the file does not name
23 reactions and 8 genes.

1. L-serine ammonia-lyase (rxn00165_c0), EC 4.3.1.17, 4.2.1.13
   L-Serine => Pyruvate + NH3  (cytosol)
   Genes: gnl_DSMZ_unitig_0_quiver_consensus_2974591_2975775
   KEGG R00220, R00223; MetaNetX MNXR104339

2. pyruvate:pyruvate acetaldehydetransferase (decarboxylating) (rxn00003_c0), EC 2.2.1.6, 4.1.3.18
   H+ + 2 Pyruvate => CO2 + ALCTT  (cytosol)
   Genes: gnl_DSMZ_unitig_0_quiver_consensus_932292_934139 and gnl_DSMZ_unitig_0_quiver_consensus_934206_934682
   KEGG R00006; MetaNetX MNXR106335

3. 2-Acetolactate pyruvate-lyase (carboxylating) (rxn02185_c0), EC 2.2.1.6, 4.1.3.18
   ALCTT + TPP <=> Pyruvate + 2-Hydroxyethyl-ThPP  (cytosol)
   Genes: gnl_DSMZ_unitig_0_quiver_consensus_932292_934139 and gnl_DSMZ_unitig_0_quiver_consensus_934206_934682
   KEGG R03050; MetaNetX MNXR107912

4. pyruvate:thiamin diphosphate acetaldehydetransferase (decarboxylating) (rxn00011_c0), EC 1.2.4.1
   H+ + Pyruvate + TPP => CO2 + 2-Hydroxyethyl-ThPP  (cytosol)
   Genes: gnl_DSMZ_unitig_0_quiver_consensus_2909729_2908749 and gnl_DSMZ_unitig_0_quiver_consensus_932292_934139 and gnl_DSMZ_unitig_0_quiver_consensus_934206_934682
   KEGG R00014; MetaNetX MNXR102428

5. (S)-2-Aceto-2-hydroxybutanoate pyruvate-lyase (carboxylating) (rxn03194_c0), EC 2.2.1.6, 4.1.3.18
   2-Hydroxyethyl-ThPP + 2-Oxobutyrate <=> TPP + 2-Aceto-2-hydroxybutanoate  (cytosol)
   Genes: gnl_DSMZ_unitig_0_quiver_consensus_932292_934139 and gnl_DSMZ_unitig_0_quiver_consensus_934206_934682

6. (S)-2-Acetolactate pyruvate-lyase (carboxylating) (rxn15491_c0), EC 2.2.1.6, 4.1.3.18
   TPP + (2S)-2-hydroxy-2-methyl-3-oxobutanoate <=> Pyruvate + 2-Hydroxyethyl-ThPP  (cytosol)
   Genes: gnl_DSMZ_unitig_0_quiver_consensus_932292_934139 and gnl_DSMZ_unitig_0_quiver_consensus_934206_934682

7. pyruvate:2-oxobutanoate acetaldehydetransferase (decarboxylating) (rxn08043_c0), EC 2.2.1.6, 4.1.3.18
   H+ + Pyruvate + 2-Oxobutyrate => CO2 + 2-Aceto-2-hydroxybutanoate  (cytosol)
   Genes: gnl_DSMZ_unitig_0_quiver_consensus_932292_934139 and gnl_DSMZ_unitig_0_quiver_consensus_934206_934682

8. (S)-2-Aceto-2-hydroxybutanoate:NADP+ oxidoreductase (isomerizing) (rxn03436_c0), EC 1.1.1.86, 1.1.1.89
   2-Aceto-2-hydroxybutanoate <=> (R)-3-Hydroxy-3-methyl-2-oxopentanoate  (cytosol)
   Genes: gnl_DSMZ_unitig_0_quiver_consensus_934797_935813

9. (R)-2,3-Dihydroxy-3-methylpentanoate:NADP+ oxidoreductase (isomerizing) (rxn03435_c0), EC 1.1.1.86, 1.1.1.89
   NADP + 2,3-Dihydroxy-3-methylvalerate <=> H+ + NADPH + (R)-3-Hydroxy-3-methyl-2-oxopentanoate  (cytosol)
   Genes: gnl_DSMZ_unitig_0_quiver_consensus_934797_935813

10. ketol-acid reductoisomerase (2-Acetolactate) (rxn08764_c0), EC 1.1.1.86, 1.1.1.89
   H+ + NADPH + 2-Aceto-2-hydroxybutanoate <=> NADP + 2,3-Dihydroxy-3-methylvalerate  (cytosol)
   Genes: gnl_DSMZ_unitig_0_quiver_consensus_934797_935813

11. (R)-2,3-Dihydroxy-3-methylpentanoate hydro-lyase (rxn03437_c0), EC 4.2.1.9
   2,3-Dihydroxy-3-methylvalerate => H2O + 3MOP  (cytosol)
   Genes: gnl_DSMZ_unitig_0_quiver_consensus_1554063_1552288 or gnl_DSMZ_unitig_0_quiver_consensus_939975_941807

12. L-Isoleucine:2-oxoglutarate aminotransferase (rxn01575_c0), EC 2.6.1.42
   2-Oxoglutarate + L-Isoleucine <=> L-Glutamate + 3MOP  (cytosol)
   Genes: gnl_DSMZ_unitig_0_quiver_consensus_943198_944280
   KEGG R02199; MetaNetX MNXR96228

13. L-Leucine:2-oxoglutarate aminotransferase (rxn00806_c0), EC 2.6.1.42
   2-Oxoglutarate + L-Leucine <=> L-Glutamate + 4MOP  (cytosol)
   Genes: gnl_DSMZ_unitig_0_quiver_consensus_943198_944280
   KEGG R01090; MetaNetX MNXR96229

14. L-Valine:2-oxoglutarate aminotransferase (rxn00903_c0), EC 2.6.1.42
   2-Oxoglutarate + L-Valine <=> L-Glutamate + 3-Methyl-2-oxobutanoate  (cytosol)
   Genes: gnl_DSMZ_unitig_0_quiver_consensus_943198_944280
   KEGG R01214; MetaNetX MNXR96230

15. dihydroxy-acid dehydratase (2,3-dihydroxy-3-methylpentanoate) (rxn09889_c0), EC 4.2.1.9
   2,3-Dihydroxy-3-methylvalerate => H2O + (R)-2-Oxo-3-methylpentanoate  (cytosol)
   Genes: gnl_DSMZ_unitig_0_quiver_consensus_1554063_1552288 or gnl_DSMZ_unitig_0_quiver_consensus_939975_941807

16. pyruvate:pyruvate acetaldehydetransferase (decarboxylating) (rxn15021_c0), EC 2.2.1.6, 4.1.3.18
   H+ + 2 Pyruvate => CO2 + (2S)-2-hydroxy-2-methyl-3-oxobutanoate  (cytosol)
   Genes: gnl_DSMZ_unitig_0_quiver_consensus_932292_934139 and gnl_DSMZ_unitig_0_quiver_consensus_934206_934682

17. (R)-2,3-Dihydroxy-3-methylbutanoate:NADP+ oxidoreductase (isomerizing) (rxn15466_c0), EC 1.1.1.86, 1.1.1.89
   NADP + (2R)-2,3-dihydroxy-3-methylbutanoate <=> H+ + NADPH + (2S)-2-hydroxy-2-methyl-3-oxobutanoate  (cytosol)
   Genes: gnl_DSMZ_unitig_0_quiver_consensus_934797_935813

18. (S)-2-Acetolactate methylmutase (rxn15511_c0), EC 1.1.1.86, 1.1.1.89
   (2S)-2-hydroxy-2-methyl-3-oxobutanoate <=> 2-Oxo-3-hydroxyisovalerate  (cytosol)
   Genes: gnl_DSMZ_unitig_0_quiver_consensus_934797_935813

19. (R)-2,3-Dihydroxy-3-methylbutanoate:NADP+ oxidoreductase (isomerizing) (rxn03068_c0), EC 1.1.1.86, 1.1.1.89
   NADP + 2,3-Dihydroxy-isovalerate <=> H+ + NADPH + 2-Oxo-3-hydroxyisovalerate  (cytosol)
   Genes: gnl_DSMZ_unitig_0_quiver_consensus_934797_935813

20. 2,3-Dihydroxy-3-methylbutanoate:NADP+ oxidoreductase (isomerizing) (rxn02186_c0), EC 1.1.1.86, 1.1.1.89
   H+ + ALCTT + NADPH => NADP + 2,3-Dihydroxy-isovalerate  (cytosol)
   Genes: gnl_DSMZ_unitig_0_quiver_consensus_934797_935813
   KEGG R03051; MetaNetX MNXR107913

21. 2,3-Dihydroxy-3-methylbutanoate hydro-lyase (rxn00898_c0), EC 4.2.1.9
   2,3-Dihydroxy-isovalerate => H2O + 3-Methyl-2-oxobutanoate  (cytosol)
   Genes: gnl_DSMZ_unitig_0_quiver_consensus_1554063_1552288 or gnl_DSMZ_unitig_0_quiver_consensus_939975_941807
   KEGG R01209; MetaNetX MNXR106867

22. L-threonine ammonia-lyase (2-oxobutanoate-forming) (rxn00737_c0), EC 4.3.1.19, 4.2.1.16
   L-Threonine => NH3 + 2-Oxobutyrate  (cytosol)
   Genes: gnl_DSMZ_unitig_0_quiver_consensus_2974591_2975775
   KEGG R00996; MetaNetX MNXR104714

23. (R)-2,3-Dihydroxy-3-methylbutanoate hydro-lyase (rxn15467_c0), EC 4.2.1.9
   (2R)-2,3-dihydroxy-3-methylbutanoate => H2O + 3-Methyl-2-oxobutanoate  (cytosol)
   Genes: gnl_DSMZ_unitig_0_quiver_consensus_1554063_1552288 or gnl_DSMZ_unitig_0_quiver_consensus_939975_941807

Genes: gnl_DSMZ_unitig_0_quiver_consensus_932292_934139, gnl_DSMZ_unitig_0_quiver_consensus_934206_934682, gnl_DSMZ_unitig_0_quiver_consensus_2909729_2908749, gnl_DSMZ_unitig_0_quiver_consensus_2974591_2975775, gnl_DSMZ_unitig_0_quiver_consensus_943198_944280, gnl_DSMZ_unitig_0_quiver_consensus_1554063_1552288, gnl_DSMZ_unitig_0_quiver_consensus_939975_941807, gnl_DSMZ_unitig_0_quiver_consensus_934797_935813